# Folate transport and metabolism - Metallosphaera sedula MJ1HA
KEGG pathway memj04981
Organism: Metallosphaera sedula MJ1HA (Prokaryotes > Archaea > Thermoproteota > Metallosphaera)
Genes are placed on KEGG's reference pathway by orthology. The organism may not use every step.
Class: Organismal Systems > Digestive system

Genes
MJ1HA_0602: 5-formyltetrahydrofolate cyclo-ligase [K01934; EC 6.3.3.2]
MJ1HA_1877: serine hydroxymethyltransferase [K00600; EC 2.1.2.1]
